SRR9206106.asm1 (Gibbons-Lab/2021_microbiome_course_data): Cofactor and Prosthetic Group Metabolism
Organism: an organism or community that the file does not name
24 reactions and 27 genes.
The model file names no subsystems; reactions are grouped by the subsystem or pathway that their identifiers have in BiGG, VMH, KEGG or MetaCyc, so a group may be only a fragment of its pathway.

1. Alkaline phosphatase (Dihydroneopterin) (AKP1_2)
   2-Amino-4-hydroxy-6-(erythro-1,2,3-trihydroxypropyl)dihydropteridine triphosphate + 3 H2O → Dihydroneopterin + 2 H+ + 3 Phosphate  (cytosol)
   Genes: k141_27_154

2. Aminopyrimidine aminohydrolase (AMPAH)
   H2O + Thiamin → 4-Amino-5-hydroxymethyl-2-methylpyrimidine + 4-Methyl-5-(2-hydroxyethyl)-thiazole + H+  (cytosol)

3. GTP cyclohydrolase II (GTPCII_1)
   GTP + 3 H2O → 2 5 Diamino 6 hydroxy 4 5 phosphoribosylamino pyrimidine + Formate + 2 H+ + Diphosphate  (cytosol)
   Genes: k141_27_45

4. ATP:GTP 3'-diphosphotransferase (GTPDPK_1), EC 2.7.6.5
   ATP + GTP → AMP + Guanosine 3'-diphosphate 5'-triphosphate + H+  (cytosol)
   Genes: k141_39_105

5. 6-hydroxymethyl-dihydropterin pyrophosphokinase (HPPK2_1)
   6-hydroxymethyl dihydropterin + ATP → 6-hydroxymethyl-dihydropterin pyrophosphate + AMP + H+  (cytosol)
   Genes: k141_44_86

6. Lipoate-ATP adenylate transferase (LIPATPT_2)
   ATP + H+ + Lipoate → Lipoyl-AMP + Diphosphate  (cytosol)
   Genes: k141_106_89

7. Nicotinamide ribonucleotide phosphohydrolase (NMNHYD_1)
   H2O + NMN → Phosphate + N Ribosylnicotinamide  (cytosol)
   Genes: k141_27_71

8. Purine-nucleoside phosphorylase (PNP_1)
   Phosphate + N Ribosylnicotinamide ⇌ Nicotinamide + Alpha-D-Ribose 1-phosphate + H+  (cytosol)
   Genes: k141_113_21

9. Nucleotide phosphatase (NP1_1)
   Nicotinate D-ribonucleoside + Phosphate ⇌ Nicotinate + Alpha-D-Ribose 1-phosphate + H+  (cytosol)
   Genes: k141_113_21

10. Pantothenate synthase (PANTS_1)
   Beta-Alanine + ATP + (R)-Pantoate → AMP + (R)-Pantothenate + Diphosphate + H+  (cytosol)
   Genes: k141_107_51

11. Phosphopantothenate-cysteine ligase (PPNCL2_1)
   D-4'-Phosphopantothenate + CTP + L-Cysteine → N-((R)-4-Phosphopantothenoyl)-L-cysteine + CMP + Diphosphate + H+  (cytosol)
   Genes: k141_102_32

12. Pyridoxal kinase (PYDXK_1)
   ATP + Pyridoxal → ADP + Pyridoxal 5'-phosphate + H+  (cytosol)
   Genes: k141_97_215

13. Riboflavin kinase (RBFK_1)
   ATP + Riboflavin C17H20N4O6 → ADP + FMN C17H19N4O9P + H+  (cytosol)
   Genes: k141_40_17

14. FMN adenylyltransferase (FMNAT_1)
   ATP + FMN C17H19N4O9P + H+ → FAD + Diphosphate  (cytosol)
   Genes: k141_40_17

15. Riboflavin synthase (RBFSa_1)
   4-(1-D-Ribitylamino)-5-aminouracil + 3,4-dihydroxy-2-butanone 4-phosphate → 6,7-Dimethyl-8-(1-D-ribityl)lumazine + 2 H2O + Phosphate  (cytosol)
   Genes: k141_107_4

16. Staphyloferrin A Mediated Iron Acquisition (SMIA1)
   Fe2+ + Staphyloferrin A ⇌ Iron bound extracellular staphyloferrin A  (extracellular space)
   Genes: k141_97_275

17. Staphyloferrin B Mediated Iron Acquisition (SMIB1)
   Fe2+ + Staphyloferrin B ⇌ Iron bound extracellular staphyloferrin B  (extracellular space)
   Genes: k141_97_275

18. Superoxide dismutase (SPODM_1)
   2 Superoxide anion + 2 H+ → Hydrogen peroxide + O2  (cytosol)
   Genes: k141_10_3

19. O-succinylbenzoate-CoA ligase (SUCBZL_1)
   ATP + CoA + O-Succinylbenzoate → AMP + Diphosphate + O-Succinylbenzoyl-CoA  (cytosol)
   Genes: k141_40_121

20. Hydrogen peroxide reductase (thioredoxin) (THIORDXi), EC 1.11.1.15, 1.11.1.16
   Hydrogen peroxide + Reduced thioredoxin → 2 H2O + Oxidized thioredoxin  (cytosol)
   Genes: k141_10_134 or k141_39_35 or k141_59_11 or k141_79_2 or k141_97_207 or (k141_39_35 and k141_92_21) or (k141_39_35 and k141_97_207) or (k141_59_11 and k141_79_2) or (k141_59_11 and k141_97_207) or (k141_79_2 and k141_92_21) or (k141_39_35 and k141_92_48 and k141_92_49) or (k141_39_35 and k141_92_48 and k141_97_207) or (k141_59_11 and k141_79_2 and k141_97_207)

21. Thiamine diphosphokinase (TMDPK_1)
   ATP + Thiamin → AMP + Thiamine diphosphate + H+  (cytosol)

22. Glycine-cleavage complex (GCCa_1)
   GcvH N6-(lipoyl)lysine + Glycine + H+ → CO2 + S-Aminomethyldihydrolipoylprotein (gcvH)  (cytosol)
   Genes: k141_19_39 and k141_40_34

23. Glycine cleavage complex (GCCb_1)
   S-Aminomethyldihydrolipoylprotein (gcvH) + 5,6,7,8-Tetrahydrofolate → Dihydrolipolprotein (gcvH) + 5,10-Methylenetetrahydrofolate + Ammonium  (cytosol)
   Genes: k141_40_34 and k141_92_73

24. Glycine-cleavage complex (GCCc_1)
   Dihydrolipolprotein (gcvH) + NAD+ ⇌ GcvH N6-(lipoyl)lysine + H+ + NADH  (cytosol)
   Genes: k141_40_34 and k141_44_64